Glyoxylate and dicarboxylate metabolism - Klebsiella pneumoniae subsp. pneumoniae KPNIH10
KEGG pathway kpc00630
Organism: Klebsiella pneumoniae subsp. pneumoniae KPNIH10 (Prokaryotes > Bacteria > Enterobacteria > Klebsiella)
Genes are placed on KEGG's reference pathway by orthology. The organism may not use every step.
Class: Metabolism > Carbohydrate metabolism

[Glyoxylate cycle (module M00012, complete in this genome)]
1) Acetyl-CoA + Oxaloacetate <=> Citrate. Citrate + CoA <=> Acetyl-CoA + H2O + Oxaloacetate (R00351, EC 2.3.3.1). Catalysed by citrate synthase: gltA (KPNIH10_06520), gltA (KPNIH10_07825).
2) Citrate <=> cis-Aconitate. Citrate <=> cis-Aconitate + H2O (R01325, EC 4.2.1.3). Catalysed by aconitate hydratase: KPNIH10_10790; aconitate hydratase 2 / 2-methylisocitrate dehydratase: KPNIH10_04245.
3) cis-Aconitate <=> Isocitrate. Isocitrate <=> cis-Aconitate + H2O (R01900, EC 4.2.1.3). Catalysed by aconitate hydratase: KPNIH10_10790; aconitate hydratase 2 / 2-methylisocitrate dehydratase: KPNIH10_04245.
4) Isocitrate => Glyoxylate. Isocitrate <=> Succinate + Glyoxylate (R00479, EC 4.1.3.1). Catalysed by isocitrate/methylisocitrate lyase: KPNIH10_01260.
5) Acetyl-CoA + Glyoxylate <=> (S)-Malate. (S)-Malate + CoA <=> Acetyl-CoA + H2O + Glyoxylate (R00472, EC 2.3.3.9). Catalysed by malate synthase: KPNIH10_01255.
6) (S)-Malate <=> Oxaloacetate. (S)-Malate + NAD+ <=> Oxaloacetate + NADH + H+ (R00342, EC 1.1.1.37). Catalysed by malate dehydrogenase: KPNIH10_23760.

[Further reactions]
Acetyl-CoA => Acetoacetyl-CoA. 2 Acetyl-CoA <=> CoA + Acetoacetyl-CoA (R00238, EC 2.3.1.9). Catalysed by acetyl-CoA C-acetyltransferase: KPNIH10_13100, KPNIH10_14980, KPNIH10_21590.
2-Phosphoglycolate => Glycolate. 2-Phosphoglycolate + H2O <=> Glycolate + Orthophosphate (R01334, EC 3.1.3.18). Catalysed by phosphoglycolate phosphatase: KPNIH10_24430.
Hydrogen peroxide => Oxygen. 2 Hydrogen peroxide <=> Oxygen + 2 H2O (R00009, EC 1.11.1.6). Catalysed by catalase: katE (KPNIH10_10580).
Glyoxylate + L-Glutamate => 2-Oxoglutarate + Glycine. Glycine + 2-Oxoglutarate <=> Glyoxylate + L-Glutamate (R00372, EC 2.6.1.-). Catalysed by 2-aminoadipate transaminase: KPNIH10_22630.
Glyoxylate => Glycine. L-Alanine + Glyoxylate <=> Pyruvate + Glycine (R00369, EC 2.6.1.-). Catalysed by 2-aminoadipate transaminase: KPNIH10_22630.
Glycine => L-Serine. 5,10-Methylenetetrahydrofolate + Glycine + H2O <=> Tetrahydrofolate + L-Serine (R00945, EC 2.1.2.1). Catalysed by glycine hydroxymethyltransferase: KPNIH10_19540.
Hydroxypyruvate => D-Glycerate. D-Glycerate + NAD+ <=> Hydroxypyruvate + NADH + H+ (R01388, EC 1.1.1.81). Catalysed by glyoxylate/hydroxypyruvate/2-ketogluconate reductase: KPNIH10_25245; glyoxylate/hydroxypyruvate reductase: ghrA (KPNIH10_09665), KPNIH10_20180.
Hydroxypyruvate => D-Glycerate. D-Glycerate + NADP+ <=> Hydroxypyruvate + NADPH + H+ (R01392, EC 1.1.1.79, 1.1.1.81). Catalysed by glyoxylate/hydroxypyruvate/2-ketogluconate reductase: KPNIH10_25245; glyoxylate/hydroxypyruvate reductase: ghrA, KPNIH10_20180.
Glycine => Ammonia. Glycine + Tetrahydrofolate + NAD+ <=> 5,10-Methylenetetrahydrofolate + Ammonia + CO2 + NADH + H+ (R01221, EC 1.4.1.27). Catalysed by glycine cleavage system P protein (glycine dehydrogenase): KPNIH10_21940; dihydrolipoyl dehydrogenase: KPNIH10_04225, KPNIH10_05000; glycine cleavage system T protein (aminomethyltransferase): gcvT (KPNIH10_21950); glycine cleavage system H protein: KPNIH10_21945.
Formate <=> CO2. Formate + NAD+ <=> H+ + CO2 + NADH (R00519, EC 1.17.1.9). Catalysed by formate dehydrogenase major subunit: KPNIH10_00215, KPNIH10_00220; formate dehydrogenase iron-sulfur subunit: KPNIH10_00210; formate dehydrogenase subunit gamma: KPNIH10_00205.
Glycolaldehyde <=> Glycolate. Glycolaldehyde + NAD+ + H2O <=> Glycolate + NADH + H+ (R01333, EC 1.2.1.21). Catalysed by lactaldehyde dehydrogenase / glycolaldehyde dehydrogenase: KPNIH10_12030.
Glycolate <=> Glyoxylate. Glycolate + NADP+ <=> Glyoxylate + NADPH + H+ (R00465, EC 1.1.1.79). Catalysed by glyoxylate/hydroxypyruvate/2-ketogluconate reductase: KPNIH10_25245; glyoxylate/hydroxypyruvate reductase: ghrA, KPNIH10_20180.
L-Glutamate => L-Glutamine. ATP + L-Glutamate + Ammonia <=> ADP + Orthophosphate + L-Glutamine (R00253, EC 6.3.1.2). Catalysed by glutamine synthetase: glnA (KPNIH10_00155).
D-Glycerate <=> 2-Hydroxy-3-oxopropanoate. D-Glycerate + NAD+ <=> 2-Hydroxy-3-oxopropanoate + NADH + H+ (R01745, EC 1.1.1.60). Catalysed by 2-hydroxy-3-oxopropionate reductase: garR (KPNIH10_23265).
D-Glycerate <=> 2-Hydroxy-3-oxopropanoate. D-Glycerate + NADP+ <=> 2-Hydroxy-3-oxopropanoate + NADPH + H+ (R01747, EC 1.1.1.60). Catalysed by 2-hydroxy-3-oxopropionate reductase: garR.
D-Glycerate => 2-Phospho-D-glycerate. D-Glycerate + ATP <=> 2-Phospho-D-glycerate + ADP (R08572, EC 2.7.1.165). Catalysed by glycerate 2-kinase: KPNIH10_13080, KPNIH10_20940, KPNIH10_23260; glycerate 2-kinase: KPNIH10_10690.
Acetate => Acetyl-CoA. ATP + Acetate + CoA <=> AMP + Diphosphate + Acetyl-CoA (R00235, EC 6.2.1.1). Catalysed by acetyl-CoA synthetase: KPNIH10_01675.
4-Hydroxy-2-oxoglutarate <=> Pyruvate + Glyoxylate (R00470, EC 4.1.3.42). Catalysed by 2-dehydro-3-deoxyphosphogluconate aldolase / (4S)-4-hydroxy-2-oxoglutarate aldolase: KPNIH10_16595.
N-Formylderivatives => Formate. 10-Formyltetrahydrofolate + H2O <=> Formate + Tetrahydrofolate (R00944, EC 3.5.1.10). Catalysed by formyltetrahydrofolate deformylase: KPNIH10_15765.
Ethylene glycol <=> Glycolaldehyde. Ethylene glycol + NAD+ <=> Glycolaldehyde + NADH + H+ (R01781, EC 1.1.1.77). Catalysed by lactaldehyde reductase: KPNIH10_21055.
meso-Tartaric acid <=> 2-Hydroxy-3-oxosuccinate. meso-Tartaric acid + NAD+ <=> 2-Hydroxy-3-oxosuccinate + NADH + H+ (R02545, EC 1.1.1.93). Catalysed by tartrate dehydrogenase/decarboxylase / D-malate dehydrogenase: KPNIH10_09465, KPNIH10_10685.
(R,R)-Tartaric acid <=> 2-Hydroxy-3-oxosuccinate. (R,R)-Tartaric acid + NAD+ <=> 2-Hydroxy-3-oxosuccinate + NADH + H+ (R06180, EC 1.1.1.93). Catalysed by tartrate dehydrogenase/decarboxylase / D-malate dehydrogenase: KPNIH10_09465, KPNIH10_10685.

[Compounds on the reference map, across all species]
Oxygen; CO2; Ammonia; Pyruvate; Acetyl-CoA; L-Glutamate; 2-Oxoglutarate; Hydrogen peroxide; Acetate; Oxaloacetate; Glycine; Succinate; Glyoxylate; Formate; L-Glutamine; L-Serine; Succinyl-CoA; Propanoyl-CoA; Glycerone phosphate; Butanoyl-CoA; (S)-Malate; Citrate; Glycolate; Hydroxypyruvate; 3-Phospho-D-glycerate; Oxalate; D-Glycerate; Glycolaldehyde; Isocitrate; Oxalyl-CoA; Acetoacetyl-CoA; cis-Aconitate; meso-Tartaric acid; 2-Phospho-D-glycerate; (S)-Methylmalonyl-CoA; Formyl-CoA; Crotonoyl-CoA; Pentanoyl-CoA; (R,R)-Tartaric acid; Dihydroxyfumarate; 2-Phosphoglycolate; 4-Hydroxy-2-oxoglutarate; 2-Hydroxy-3-oxopropanoate; D-Ribulose 1,5-bisphosphate; (R)-Methylmalonyl-CoA; Ethylene glycol; Mesaconate; 3-Ethylmalate; 3-Oxalomalate; 3-Propylmalate; Formyl phosphate; 2-Hydroxy-3-oxoadipate; 2-Hydroxy-3-oxosuccinate; trans-2,3-Epoxysuccinate; (R)-3-Hydroxybutanoyl-CoA; L-threo-3-Methylaspartate; L-Malyl-CoA; L-erythro-3-Methylmalyl-CoA; 2-Methylfumaryl-CoA; N-Formylderivatives; (2S)-Ethylmalonyl-CoA; (2S)-Methylsuccinyl-CoA; (2R)-Ethylmalonyl-CoA; D-Ribulose 1-phosphate

[Modules complete in this genome]
Glyoxylate cycle (M00012)
Glycine cleavage system (M00621)

[Related pathways]
Glycolysis / Gluconeogenesis; Citrate cycle (TCA cycle); Pentose phosphate pathway; Ascorbate and aldarate metabolism; Fatty acid degradation; Purine metabolism; Alanine, aspartate and glutamate metabolism; Glycine, serine and threonine metabolism; Pyruvate metabolism; Carbon fixation by Calvin cycle; Vitamin B6 metabolism; Nitrogen metabolism
